# Sulfur cycle - Chlamydia psittaci GR9
KEGG pathway cpsg01320
Organism: Chlamydia psittaci GR9 (Prokaryotes > Bacteria > Chlamydiota > Chlamydia)
Genes are placed on KEGG's reference pathway by orthology. The organism may not use every step.
Class: Pathway map

[Reactions]
- Sulfite => Hydrogen sulfide. Hydrogen sulfide + 3 NADP+ + 3 H2O <=> Sulfite + 3 NADPH + 3 H+ (R00858, EC 1.8.1.2). Catalysed by sulfite reductase (NADPH) flavoprotein alpha-component: B598_0221.
